Finegoldia_0 (cgj-tang/MAMBO_MCMC_run): Nicotinate and nicotinamide metabolism
Organism: an organism or community that the file does not name
7 reactions and 6 genes.
The model file names no subsystems; reactions are grouped by the subsystem or pathway that their identifiers have in BiGG, VMH, KEGG or MetaCyc, so a group may be only a fragment of its pathway.

reaction | equation | compartment | EC | gene rule | PMID
ATP:nicotinamide-nucleotide adenylyltransferase | ATP + Nicotinate ribonucleotide <-> PPi + Deamido-NAD | cytosol_0 | 2.7.7.1, 2.7.7.18 | kb|g.1997.peg.1010 | -
Deamino-NAD+:ammonia ligase (AMP-forming) | ATP + NH3 + Deamido-NAD -> NAD + PPi + AMP | cytosol_0 | 6.3.1.5, 6.3.5.1 | kb|g.1997.peg.965 | -
Nicotinate D-ribonucleoside:orthophosphate ribosyltransferase | Phosphate + Nicotinate D-ribonucleoside <-> Niacin + Ribose 1-phosphate | cytosol_0 | 2.4.2.1 | kb|g.1997.peg.1459 | -
Nicotinate D-ribonucleotide:pyrophosphate phosphoribosyltransferase | PPi + Nicotinate ribonucleotide <-> H+ + PRPP + Niacin | cytosol_0 | 2.4.2.11 | kb|g.1997.peg.1641 | -
N-Ribosylnicotinamide:orthophosphate ribosyltransferase | Phosphate + N-Ribosylnicotinamide <-> Nicotinamide + Ribose 1-phosphate | cytosol_0 | 2.4.2.1 | kb|g.1997.peg.1459 | -
Nicotinamide amidohydrolase | H2O + Nicotinamide -> NH3 + Niacin | cytosol_0 | 3.5.1.19, 3.5.1.4 | kb|g.1997.peg.1501 | -
ATP:NAD+ 2'-phosphotransferase | ATP + NAD <-> NADP + ADP | cytosol_0 | 2.7.1.23 | kb|g.1997.peg.133 | -

Genes: kb|g.1997.peg.1010, kb|g.1997.peg.1501, kb|g.1997.peg.965, kb|g.1997.peg.1459, kb|g.1997.peg.1641, kb|g.1997.peg.133